pyruvate fermentation to ethanol I in an organism or community that the file does not name
Subsystem of GCA_003315195.1 (dienerlab/2026_strain_course), a genome-scale metabolic model of an organism or community that the file does not name. It holds 5 reactions and 3 genes.

1. Acetyl-CoA:formate C-acetyltransferase, EC 2.3.1.54
   Pyruvate + CoA -> Formate + Acetyl-CoA  (cytosol)
   Genes: QNRV01000023_1_6

2. acetaldehyde:NAD+ oxidoreductase (CoA-acetylating), EC 1.2.1.10
   NAD + CoA + Acetaldehyde <-> H+ + NADH + Acetyl-CoA  (cytosol)

3. Glycerol:NAD+ oxidoreductase, EC 1.1.1.21
   NAD + Glycerol <-> H+ + NADH + D-Glyceraldehyde  (cytosol)
   Genes: QNRV01000016_1_46 or QNRV01000022_1_28

4. butanal:NAD+ oxidoreductase (CoA-acylating), EC 1.2.1.10
   NAD + CoA + Butanal <-> H+ + NADH + Butyryl-CoA  (cytosol)

5. propanoyl-CoA:formate C-propanoyltransferase, EC 2.3.1.-, 2.3.1.54
   CoA + 2-Oxobutyrate -> Formate + Propionyl-CoA  (cytosol)
   Genes: QNRV01000023_1_6